Plant polysaccharide degradation in Enterococcus faecalis B2864
Subsystem of AGORA2 Enterococcus faecalis B2864, a genome-scale metabolic model of Enterococcus faecalis B2864, version 2.01. It holds 3 reactions.

reaction | equation | compartment | EC | gene rule | PMID
Beta-2-1 fructan degradation, extracellular | 2 Water + Kestose (2 fru, 1 glc inulin-type fructo-oligosaccharide) => 2 D-Fructose + D-glucose | extracellular space | 3.2.1.65 | - | -
Beta-2-1 fructan degradation, extracellular | 4 Water + Kestopentaose (4 fru, 1 glc inulin-type fructo-oligosaccharide) => 4 D-Fructose + D-glucose | extracellular space | 3.2.1.65 | - | -
Beta-2-1 fructan degradation, extracellular | 3 Water + Kestotetraose (3 fru, 1 glc inulin-type fructo-oligosaccharide) => 3 D-Fructose + D-glucose | extracellular space | 3.2.1.65 | - | -